EMBL GEMs Massilibacterium senegalense mt8: Transport
Organism: Massilibacterium senegalense mt8
54 reactions and 65 genes.
The model file names no subsystems; reactions are grouped by the subsystem or pathway that their identifiers have in BiGG, VMH, KEGG or MetaCyc, so a group may be only a fragment of its pathway.

1. 2 Phosphoglycolate transport inout via proton symport (2PGLYCt6)
   H+ [extracellular space] + 2-Phosphoglycolate [extracellular space] ⇌ 2-Phosphoglycolate [cytosol] + H+ [cytosol]

2. 5 Methylthio D ribose transport inout via proton symport (5MTRt2)
   5-Methylthio-D-ribose [extracellular space] + H+ [extracellular space] ⇌ 5-Methylthio-D-ribose [cytosol] + H+ [cytosol]

3. Acetoin transport via ABC system (ACTNabc)
   ATP [cytosol] + H2O [cytosol] + R Acetoin [extracellular space] → ADP [cytosol] + H+ [cytosol] + Phosphate [cytosol] + R Acetoin [cytosol]

4. L aspartate reversible transport via proton symport (ASPt2r)
   L-Aspartate [extracellular space] + H+ [extracellular space] ⇌ L-Aspartate [cytosol] + H+ [cytosol]
   Genes: WP_062198011.1

5. Calcium transport inout via proton antiporter (CAt4)
   Calcium [cytosol] + H+ [extracellular space] ⇌ H+ [cytosol] + Calcium [extracellular space]
   Genes: WP_062199742.1

6. Cadmium transport out via ABC system (CD2abc1), EC 3.6.3.46
   ATP [cytosol] + Cadmium [cytosol] + H2O [cytosol] → ADP [cytosol] + H+ [cytosol] + Phosphate [cytosol] + Cadmium [extracellular space]
   Genes: WP_062197080.1

7. Cadminum transport out via antiport (CD2t4)
   Cadmium [cytosol] + H+ [extracellular space] + Potassium [extracellular space] → H+ [cytosol] + Potassium [cytosol] + Cadmium [extracellular space]
   Genes: WP_062197653.1

8. Choline transport via ABC system (CHLabc)
   ATP [cytosol] + H2O [cytosol] + Choline [extracellular space] → ADP [cytosol] + Choline [cytosol] + H+ [cytosol] + Phosphate [cytosol]
   Genes: WP_062197214.1 and WP_062199403.1

9. Cobalt transport via ABC system (COabc)
   ATP [cytosol] + H2O [cytosol] + Co2+ [extracellular space] → ADP [cytosol] + Co2+ [cytosol] + H+ [cytosol] + Phosphate [cytosol]
   Genes: (WP_062196921.1 and WP_062196922.1 and WP_062196984.1) or (WP_062198062.1 and WP_062198063.1 and WP_082418976.1)

10. Copper export via ATPase (Cut1), EC 3.6.3.4
   ATP [cytosol] + Cu2+ [cytosol] + H2O [cytosol] → ADP [cytosol] + H+ [cytosol] + Phosphate [cytosol] + Cu2+ [extracellular space]
   Genes: WP_062197979.1

11. D-alanine transport via proton symport (DALAt2r)
   D-Alanine [extracellular space] + H+ [extracellular space] ⇌ D-Alanine [cytosol] + H+ [cytosol]
   Genes: WP_062197088.1 or WP_062200302.1

12. Dipeptide transport via ABC system  cgly (DIPEPabc15)
   ATP [cytosol] + H2O [cytosol] + Cys-Gly [extracellular space] → ADP [cytosol] + Cys-Gly [cytosol] + H+ [cytosol] + Phosphate [cytosol]
   Genes: WP_062197602.1 and WP_062197603.1 and WP_062197604.1 and WP_062197605.1

13. D-serine transport via proton symport (DSERt2)
   H+ [extracellular space] + D-Serine [extracellular space] ⇌ H+ [cytosol] + D-Serine [cytosol]
   Genes: WP_062197088.1

14. Iron (II) transport via ABC system (FE2abc)
   ATP [cytosol] + H2O [cytosol] + Fe2+ [extracellular space] → ADP [cytosol] + Fe2+ [cytosol] + H+ [cytosol] + Phosphate [cytosol]
   Genes: WP_062198045.1 or WP_062198885.1 or WP_062200889.1

15. Ferric iron uptake, plasma membrane (FE3t)
   Fe3+ [extracellular space] → Fe3+ [cytosol]
   Genes: WP_062197275.1 and WP_062197276.1 and WP_062197453.1

16. Galactitol transport via PEP:Pyr PTS (GALTpts)
   Phosphoenolpyruvate [cytosol] + Galactitol [extracellular space] → Galactitol 1-phosphate [cytosol] + Pyruvate [cytosol]

17. L glutamate transport via proton symport  reversible (GLUt2r)
   L-Glutamate [extracellular space] + H+ [extracellular space] ⇌ L-Glutamate [cytosol] + H+ [cytosol]
   Genes: WP_062198011.1

18. Na+/glutamate symport (GLUt4)
   L-Glutamate [extracellular space] + Sodium [extracellular space] → L-Glutamate [cytosol] + Sodium [cytosol]
   Genes: WP_062198011.1

19. Glycine betaine transport via ABC system (GLYBabc)
   ATP [cytosol] + H2O [cytosol] + Glycine betaine [extracellular space] → ADP [cytosol] + Glycine betaine [cytosol] + H+ [cytosol] + Phosphate [cytosol]
   Genes: WP_062197214.1 and WP_062199403.1

20. Glycine betaine transport via proton symport, reversible (GLYBt2r)
   Glycine betaine [extracellular space] + H+ [extracellular space] ⇌ Glycine betaine [cytosol] + H+ [cytosol]
   Genes: WP_062198779.1

21. Hexadecanoate transport via proton symport (HDCAt2pp)
   H+ [periplasm] + Hexadecanoate (n-C16:0) [periplasm] → H+ [cytosol] + Hexadecanoate (n-C16:0) [cytosol]
   Genes: WP_074018190.1

22. Hexanesulfonate transport via ABC system (HEXSabc)
   ATP [cytosol] + H2O [cytosol] + Hexanesulfonate [extracellular space] → ADP [cytosol] + H+ [cytosol] + Phosphate [cytosol] + Hexanesulfonate [cytosol]

23. Mercury transport (HGt)
   Hg2+ [extracellular space] ⇌ Hg2+ [cytosol]
   Genes: WP_062197980.1

24. Ydroxyphenylacetate transport in via proton symporter (HPACt2r)
   H+ [extracellular space] + 4-Hydroxyphenylacetate [extracellular space] ⇌ H+ [cytosol] + 4-Hydroxyphenylacetate [cytosol]

25. L isoleucine reversible transport via proton symport (ILEt2r)
   H+ [extracellular space] + L-Isoleucine [extracellular space] ⇌ H+ [cytosol] + L-Isoleucine [cytosol]
   Genes: WP_062199217.1

26. Potassium ABC transporter (Kabc), EC 3.6.3.12
   ATP [cytosol] + H2O [cytosol] + Potassium [extracellular space] → ADP [cytosol] + H+ [cytosol] + Potassium [cytosol] + Phosphate [cytosol]
   Genes: WP_062196901.1 and WP_062196902.1 and WP_062196903.1

27. Potassium transport via uniport (facilitated diffusion) (Kt1)
   Potassium [extracellular space] → Potassium [cytosol]
   Genes: WP_062199449.1

28. L leucine reversible transport via proton symport (LEUt2r)
   H+ [extracellular space] + L-Leucine [extracellular space] ⇌ H+ [cytosol] + L-Leucine [cytosol]
   Genes: WP_062199217.1

29. L lysine transport out via proton antiport reversible (LYSt3r)
   L-Lysine [cytosol] + H+ [extracellular space] → H+ [cytosol] + L-Lysine [extracellular space]
   Genes: WP_062197385.1

30. Malate HNa lactate antiporter (MALt10)
   L-Lactate [cytosol] + Sodium [cytosol] + 2 H+ [extracellular space] + L-Malate [extracellular space] → 2 H+ [cytosol] + L-Malate [cytosol] + L-Lactate [extracellular space] + Sodium [extracellular space]
   Genes: WP_062199532.1

31. Malate transport via diffusion (periplasm to cytosol) (MALtpp)
   H+ [periplasm] + L-Malate [periplasm] ⇌ H+ [cytosol] + L-Malate [cytosol]

32. L-methionine transport via ABC system (METabc)
   ATP [cytosol] + H2O [cytosol] + L-Methionine [extracellular space] → ADP [cytosol] + H+ [cytosol] + L-Methionine [cytosol] + Phosphate [cytosol]
   Genes: WP_062199562.1 and WP_062199564.1 and WP_062199566.1

33. L methionine S oxide transport via ABC system (METSabc)
   ATP [cytosol] + H2O [cytosol] + L Methionine S oxide [extracellular space] → ADP [cytosol] + H+ [cytosol] + Phosphate [cytosol] + L Methionine S oxide [cytosol]
   Genes: WP_062199562.1 and WP_062199564.1 and WP_062199566.1

34. L methionine R oxide transport via ABC system (METSRabc)
   ATP [cytosol] + H2O [cytosol] + L methionine R oxide [extracellular space] → ADP [cytosol] + H+ [cytosol] + Phosphate [cytosol] + L methionine R oxide [cytosol]
   Genes: WP_062199562.1 and WP_062199564.1 and WP_062199566.1

35. Magnesium transport in/out via permease (no H+) (MGt5)
   Magnesium [extracellular space] → Magnesium [cytosol]
   Genes: WP_062197549.1 or WP_062197623.1 or WP_062198111.1

36. Manganese transport via ABC system (MNabc), EC 3.6.3.35
   ATP [cytosol] + H2O [cytosol] + Mn2+ [extracellular space] → ADP [cytosol] + H+ [cytosol] + Mn2+ [cytosol] + Phosphate [cytosol]
   Genes: WP_062198053.1 or (WP_062198153.1 and WP_062201167.1) or (WP_062197281.1 and WP_062197282.1 and WP_062197283.1 and WP_082418916.1)

37. Sodium proton antiporter (H:NA is 2) (NAt3_2)
   Sodium [cytosol] + 2 H+ [extracellular space] → 2 H+ [cytosol] + Sodium [extracellular space]
   Genes: WP_062199476.1

38. Nickel transport via ABC system (NIabc), EC 3.6.3.24
   ATP [cytosol] + H2O [cytosol] + Nickel [extracellular space] → ADP [cytosol] + H+ [cytosol] + Nickel [cytosol] + Phosphate [cytosol]

39. Nitrite transport in via proton symport, reversible (NO2t2r)
   H+ [extracellular space] + Nitrite [extracellular space] ⇌ H+ [cytosol] + Nitrite [cytosol]

40. PACt2r
   H+ [extracellular space] + Phenylacetic acid [extracellular space] ⇌ H+ [cytosol] + Phenylacetic acid [cytosol]

41. Phosphate transport via ABC system (PIabc), EC 3.6.3.27
   ATP [cytosol] + H2O [cytosol] + Phosphate [extracellular space] → ADP [cytosol] + H+ [cytosol] + 2 Phosphate [cytosol]
   Genes: WP_062198621.1 and WP_062198623.1 and WP_062198625.1 and WP_074018163.1

42. Phosphate transport in/out via three Na+ symporter (PIt7)
   3 Sodium [extracellular space] + Phosphate [extracellular space] → 3 Sodium [cytosol] + Phosphate [cytosol]
   Genes: WP_062198634.1

43. L-proline transport via ABC system (PROabc)
   ATP [cytosol] + H2O [cytosol] + L-Proline [extracellular space] → ADP [cytosol] + H+ [cytosol] + Phosphate [cytosol] + L-Proline [cytosol]
   Genes: WP_062197214.1 and WP_062199403.1

44. Riboflavin transport in via proton symport (RIBFLVt2)
   H+ [extracellular space] + Riboflavin [extracellular space] → H+ [cytosol] + Riboflavin [cytosol]
   Genes: WP_062199493.1

45. Sulfate transport in via proton symport (SO4t2)
   H+ [extracellular space] + Sulfate [extracellular space] → H+ [cytosol] + Sulfate [cytosol]
   Genes: WP_062198113.1 or WP_062199440.1

46. Spermidine transport via ABC system (SPMDabc), EC 3.6.3.31
   ATP [cytosol] + H2O [cytosol] + Spermidine [extracellular space] → ADP [cytosol] + H+ [cytosol] + Phosphate [cytosol] + Spermidine [cytosol]
   Genes: WP_062197301.1 and WP_062197302.1 and WP_062197303.1 and WP_062197304.1

47. Sulfur diffusion (St)
   Sulfur [extracellular space] ⇌ Sulfur [cytosol]
   Genes: none (spontaneous)

48. L tryptophan reversible transport via proton symport (TRPt2r)
   H+ [extracellular space] + L-Tryptophan [extracellular space] ⇌ H+ [cytosol] + L-Tryptophan [cytosol]
   Genes: WP_062197509.1

49. Uracil transport in via proton symport (URAt2)
   H+ [extracellular space] + Uracil [extracellular space] → H+ [cytosol] + Uracil [cytosol]
   Genes: WP_062197790.1

50. Urate permease (URATEt_1)
   H+ [extracellular space] + Urate [extracellular space] ⇌ H+ [cytosol] + Urate [cytosol]
   Genes: WP_062198056.1

51. L valine reversible transport via proton symport (VALt2r)
   H+ [extracellular space] + L-Valine [extracellular space] ⇌ H+ [cytosol] + L-Valine [cytosol]
   Genes: WP_062199217.1

52. Xanthine transport in via proton symport (XANt2)
   H+ [extracellular space] + Xanthine [extracellular space] → H+ [cytosol] + Xanthine [cytosol]
   Genes: WP_062198052.1 or WP_062198056.1

53. Zinc transport out via antiport (ZN2t4)
   Zinc [cytosol] + H+ [extracellular space] + Potassium [extracellular space] → H+ [cytosol] + Potassium [cytosol] + Zinc [extracellular space]
   Genes: WP_062197653.1

54. Zinc transport via ABC system (ZNabc), EC 3.6.3.5
   ATP [cytosol] + H2O [cytosol] + Zinc [extracellular space] → ADP [cytosol] + H+ [cytosol] + Phosphate [cytosol] + Zinc [cytosol]
   Genes: WP_062198053.1 or (WP_062198153.1 and WP_062201167.1)

Genes: WP_062198011.1, WP_062199742.1, WP_062197080.1, WP_062197653.1, WP_062197214.1, WP_062199403.1, WP_062196921.1, WP_062196922.1, WP_062196984.1, WP_062198062.1, WP_062198063.1, WP_082418976.1, WP_062197979.1, WP_062197088.1, WP_062200302.1, WP_062197602.1, WP_062197603.1, WP_062197604.1, WP_062197605.1, WP_062198045.1, WP_062198885.1, WP_062200889.1, WP_062197275.1, WP_062197276.1, WP_062197453.1, WP_062198779.1, WP_074018190.1, WP_062197980.1, WP_062199217.1, WP_062196901.1, WP_062196902.1, WP_062196903.1, WP_062199449.1, WP_062197385.1, WP_062199532.1, WP_062199562.1, WP_062199564.1, WP_062199566.1, WP_062197549.1, WP_062197623.1, WP_062198111.1, WP_062198053.1, WP_062198153.1, WP_062201167.1, WP_062197281.1, WP_062197282.1, WP_062197283.1, WP_082418916.1, WP_062199476.1, WP_062198621.1, WP_062198623.1, WP_062198625.1, WP_074018163.1, WP_062198634.1, WP_062199493.1, WP_062198113.1, WP_062199440.1, WP_062197301.1, WP_062197302.1, WP_062197303.1, WP_062197304.1, WP_062197509.1, WP_062197790.1, WP_062198056.1, WP_062198052.1